Citrate cycle (TCA cycle) in Parabacteroides merdae
Subsystem of 46503.2312 (emmamglass/PATHGENN), a genome-scale metabolic model of Parabacteroides merdae. It holds 10 reactions and 14 genes.
The model file names no subsystems; reactions are grouped by the subsystem or pathway that their identifiers have in BiGG, VMH, KEGG or MetaCyc, so a group may be only a fragment of its pathway.
Gene identifiers with a prefix, such as pdi:BDI_0389, appear to be sequence matches in KEGG and can belong to other species.

- L-Malate + NAD ⇌ Oxaloacetate + NADH + H+ in the cytosol. Malate Dehydrogenase (Nad) (EC 1.1.1.299, 1.1.1.37), encoded by pdi:BDI_0389 or pdi:BDI_0711.
- H2O + Acetyl-CoA + Oxaloacetate → CoA + H+ + Citrate in the cytosol. Citrate Synthase (EC 2.3.3.1, 2.3.3.16, 2.3.3.3), encoded by pdi:BDI_1076.
- Citrate ⇌ H2O + cis-Aconitate in the cytosol. Aconitate Hydratase (EC 4.2.1.3, 4.2.1.4), encoded by pdi:BDI_1074 or hyf:DTO96_101282.
- cis-Aconitate + H2O ⇌ Isocitrate in the cytosol. Aconitate Hydratase, Cytoplasmic, Putative / Citrate Hydro-Lyase/Aconitase, Putative (EC 4.2.1.3), encoded by pdi:BDI_1074 or hyf:DTO96_101282.
- Isocitrate + NADP ⇌ NADPH + H+ + Oxalosuccinate in the cytosol. Isocitrate:Nadp+ Oxidoreductase (EC 1.1.1.42), encoded by parc:CI960_09090.
- Oxalosuccinate + H+ → CO2 + 2-Oxoglutarate in the cytosol. IDH (ambiguous) (EC 1.1.1.42, 4.1.1.-), encoded by parc:CI960_09090.
- Succinyl-CoA + Dihydrolipoamide-E ⇌ S-Succinyldihydrolipoamide-E + CoA in the cytosol. 2-oxoacid dehydrogenase family protein (EC 2.3.1.61), encoded by bfg:BF638R_1636.
- Succinate + Q ⇌ Fumarate + QH2 in the cytosol. Complex_II (EC 1.3.5.1), encoded by pdi:BDI_3210 or pdi:BDI_3209 or caba:SBC2_75270 or pdi:BDI_3208.
- L-Malate ⇌ H2O + Fumarate in the cytosol. Fumarate Hydratase (EC 4.2.1.2), encoded by bvs:BARVI_05725.
- ATP + Pyruvate + H2CO3 → ADP + Phosphate + Oxaloacetate + H+ in the cytosol. Pyruvic Carboxylase (EC 6.4.1.1), encoded by parc:CI960_19645 or sva:SVA_1885.